Fatty Acid Degradation in Rubrobacter radiotolerans RSPS 4
Subsystem of EMBL GEMs Rubrobacter radiotolerans RSPS 4, a genome-scale metabolic model of Rubrobacter radiotolerans RSPS 4. It holds 3 reactions and 5 genes.
The model file names no subsystems; reactions are grouped by the subsystem or pathway that their identifiers have in BiGG, VMH, KEGG or MetaCyc, so a group may be only a fragment of its pathway.

- Crotonoyl-CoA + H+ + NADH → Butanoyl-CoA + NAD+ in the cytosol. Acyl-CoA dehydrogenase (butanoyl-CoA) (EC 1.3.99.2), encoded by WP_038680374.1 or WP_051589589.1.
- H+ + Trans-Hex-2-enoyl-CoA + NADH → Hexanoyl-CoA (n-C6:0CoA) + NAD+ in the cytosol. Acyl-CoA dehydrogenase (hexanoyl-CoA) (EC 1.3.1.44), encoded by WP_038680374.1.
- ATP + CoA + Tetradecanoate (n-C14:0) → AMP + Diphosphate + Tetradecanoyl-CoA (n-C14:0CoA) in the cytosol. Fatty acid  CoA ligase  tetradecanoate, encoded by WP_038681890.1 or WP_038682543.1 or WP_051589294.1.

Genes: WP_038680374.1, WP_051589589.1, WP_038681890.1, WP_038682543.1, WP_051589294.1